Reactions with no subsystem in Pseudomonas putida KT2440
Subsystem of m9-EX_glc_e7.44-imipenem_7minContext_Model (extrevaro/e-merlin), a genome-scale metabolic model of Pseudomonas putida KT2440. It holds 10 reactions and 16 genes.

- 2 Hydrogen peroxide → 2 H2O + O2 in the periplasm. Catalase  periplasm, encoded by PP_0481 or PP_2887.
- Dihydromonapterin + H+ + NADH → NAD+ + Tetrahydromonapterin in the cytosol. Dihydromonapterin reductase, encoded by PP_2432.
- H+ + Hydrogen peroxide + NADH → 2 H2O + NAD+ in the cytosol. NADH peroxidase (EC 1.11.1.1), encoded by PP_2439 and PP_2440.
- Acetyl-CoA + L Phosphinothricin → CoA + H+ + N Acetylphosphinothricin in the cytosol. L Phosphinothricin N acyltransferase, encoded by PP_1924.
- 3'-Phosphoadenylylselenate + Reduced thioredoxin → 2 H+ + Adenosine 3',5'-bisphosphate + Selenite + Oxidized thioredoxin in the cytosol. Phosphoadenylyl selenate reductase  thioredoxin, encoded by (PP_0510 and PP_2328) or (PP_2328 and PP_5069) or (PP_2328 and PP_5215).
- Protein disulfide isomerase II (oxidized) + 2 Reduced glutathione → Protein disulfide isomerase II (reduced) + Oxidized glutathione in the periplasm. DsbC:glutathione thiotransferase, encoded by PP_1469.
- Fused thiol:disulfide interchange protein (oxidized) + Reduced thioredoxin → Fused thiol:disulfide interchange protein (reduced) + Oxidized thioredoxin in the cytosol. DsbD reductase, encoded by (PP_0510 and PP_0561) or (PP_0510 and PP_4235) or (PP_0561 and PP_5069) or (PP_0561 and PP_5215) or (PP_4235 and PP_5069) or (PP_4235 and PP_5215).
- Periplasmic disulfide isomerase/thiol-disulphide oxidase (oxidized) + 2 Reduced glutathione → Periplasmic disulfide isomerase/thiol-disulphide oxidase (reduced) + Oxidized glutathione in the periplasm. DsbG:glutathione thiotransferase, encoded by PP_4237.
- Glutaredoxin (oxidized) + 2 Reduced glutathione → Glutaredoxin (reduced) + Oxidized glutathione in the cytosol. Glutaredoxin reductase (EC 1.8.4.2), encoded by PP_2958 or PP_5054.
- 3'-Phosphoadenylylselenate + Glutaredoxin (reduced) → 2 H+ + Glutaredoxin (oxidized) + Adenosine 3',5'-bisphosphate + Selenite in the cytosol. Phosphoadenylyl selenate reductase  glutaredoxin, encoded by (PP_2328 and PP_2958) or (PP_2328 and PP_5054).

Genes: PP_0481, PP_2887, PP_2432, PP_2958, PP_5054, PP_2439, PP_2440, PP_1924, PP_0510, PP_2328, PP_5069, PP_5215, PP_1469, PP_0561, PP_4235, PP_4237